One subsystem of AGORA2 Pseudomonas stutzeri A1501, a genome-scale metabolic model of Pseudomonas stutzeri A1501, version 2.01: 6 reactions and 9 genes.
Reactions are grouped by the subsystem they have in other AGORA2 strains.

1. Adenosine phosphosulfate reductase (Menaquinol), EC 1.8.4.8
   Menaquinol 8 + Phosphoadenosine phosphosulfate → 2 proton + Menaquinone 8 + adenosine 3,5-bismonophosphate(4-) + Sulfite  (cytoplasm)
   Genes: 379731.5.2043_12.peg

2. sulfite reductase (NADPH2), EC 1.8.1.2
   5 proton + 3 Nicotinamide adenine dinucleotide phosphate - reduced + Sulfite → 3 Water + Hydrogen sulfide + 3 Nicotinamide adenine dinucleotide phosphate  (cytoplasm)
   Genes: 379731.5.2245_14.peg

3. Thiosulfate Sulfurtransferase, EC 2.8.1.1
   hydrogen cyanide + thiosulfate(2-) ⇌ proton + Sulfite + thiocyanate  (cytoplasm)
   Genes: PST_RS03690

4. Sulfate adenyltransferase, EC 2.7.7.4
   ATP + GTP + Water + sulfate → 5-adenylyl sulfate(2-) + GDP + hydrogenphosphate + Diphosphate  (cytoplasm)
   Genes: PST_RS05365 and PST_RS05370

5. AMP,sulfite:thioredoxin-disulfide oxidoreductase(adenosine-5-phosphosulfate-forming), EC 1.8.4.10
   Water + Phosphoadenosine phosphosulfate + Reduced thioredoxin → AMP + 2 proton + hydrogenphosphate + Sulfite + Oxidized thioredoxin  (cytoplasm)
   Genes: PST_RS10270 and PST_RS10270

6. Thioredoxin reductase (EC 1.8.1.9)
   proton + Nicotinamide adenine dinucleotide phosphate - reduced + Oxidized thioredoxin ⇌ Nicotinamide adenine dinucleotide phosphate + Reduced thioredoxin  (cytoplasm)
   Genes: PST_RS12455 or PST_RS17735 or PST_RS11555

Genes: 379731.5.2043_12.peg, PST_RS10270, PST_RS05365, PST_RS05370, 379731.5.2245_14.peg, PST_RS03690, PST_RS12455, PST_RS17735, PST_RS11555

Subsystem: Sulfur metabolism